Valine, leucine and isoleucine biosynthesis,2-Oxocarboxylic acid metabolism,MetaCyc:L-leucine biosynthesis in Arabidopsis thaliana
Subsystem of pcm.v1 (emilpaulitz/PCM), a genome-scale metabolic model of Arabidopsis thaliana. It holds 4 reactions and 3 genes.

- (2S)-2-Isopropyl-3-oxosuccinate => CO2, carbon dioxide + H+, proton + 4-Methyl-2-oxopentanoate in the chloroplast. 2-Oxo-4-methyl-3-carboxypentanoate decarboxylation (EC 1.1.1.85), encoded by IMD2.
- 2 H+, proton + alpha-Isopropylmalate <=> H2O, water + 2-Isopropylmaleate in the chloroplast. 2-Isopropylmalate hydro-lyase (EC 4.2.1.33), encoded by AT2G43090 and IIL1.
- 2 H+, proton + (2R,3S)-3-Isopropylmalate <=> H2O, water + 2-Isopropylmaleate in the chloroplast. 3-Isopropylmalate hydro-lyase (EC 4.2.1.33), encoded by AT2G43090 and IIL1.
- Nicotinamide adenine dinucleotide + H+, proton + (2R,3S)-3-Isopropylmalate => Nicotinamide adenine dinucleotide - reduced + (2S)-2-Isopropyl-3-oxosuccinate in the chloroplast. (2R,3S)-3-isopropylmalate:NAD+ oxidoreductase (EC 1.1.1.85), encoded by IMD2.

Genes: IMD2, AT2G43090, IIL1